Cardiolipin Biosynthesis CL(i-13:0/i-22:0/i-20:0/i-18:0) (SMP0060442, PW061392)

Organism: Homo sapiens
Category: Metabolite Pathway / Disease

Summary
Cardiolipin (CL) is an important component of the inner mitochondrial membrane where it constitutes about 20% of the total lipid composition. It is essential for the optimal function of numerous enzymes that are involved in mitochondrial energy metabolism. (Wikipedia) Cardiolipin biosynthesis occurs mainly in the mitochondria, but there also exists an alternative synthesis route for CDP-diacylglycerol that takes place in the endoplasmic reticulum. This second route may supplement this pathway. All membrane-localized enzymes are coloured dark green in the image. First, dihydroxyacetone phosphate (or glycerone phosphate) from glycolysis is used by the cytosolic enzyme glycerol-3-phosphate dehydrogenase [NAD(+)] to synthesize sn-glycerol 3-phosphate. Second, the mitochondrial outer membrane enzyme glycerol-3-phosphate acyltransferase esterifies an acyl-group to the sn-1 position of sn-glycerol 3-phosphate to form 1-acyl-sn-glycerol 3-phosphate (lysophosphatidic acid or LPA). Third, the enzyme 1-acyl-sn-glycerol-3-phosphate acyltransferase converts LPA into phosphatidic acid (PA or 1,2-diacyl-sn-glycerol 3-phosphate) by esterifying an acyl-group to the sn-2 position of the glycerol backbone. PA is then transferred to the inner mitochondrial membrane to continue cardiolipin synthesis. Fourth, magnesium-dependent phosphatidate cytidylyltransferase catalyzes the conversion of PA into CDP-diacylglycerol. Fifth, CDP-diacylglycerol--glycerol-3-phosphate 3-phosphatidyltransferase synthesizes phosphatidylglycerophosphate (PGP). Sixth, phosphatidylglycerophosphatase and protein-tyrosine phosphatase dephosphorylates PGP to form phosphatidylglycerol (PG). Last, cardiolipin synthase catalyzes the synthesis of cardiolipin by transferring a phosphatidyl group from a second CDP-diacylglycerol to PG. It requires a divalent metal cation cofactor. Newly synthesized cardiolipins undergo remodeling, a process carried out by the enzyme tafazzin. A mutated tafazzin gene disrupts this post-synthetic remodeling and causes Barth syndrome (BTHS), an X-linked human disease (PMID: 16973164). BTHS patients seem to lack acyl specificity and consequently, many potential cardiolipin species can exist (PMID: 16226238).

Proteins
Phosphatidate cytidylyltransferase 2 (CDS2, O95674); Cardiolipin synthase (CRLS1, Q9UJA2); CDP-diacylglycerol--glycerol-3-phosphate 3-phosphatidyltransferase, mitochondrial (PGS1, Q32NB8); Glycerol-3-phosphate acyltransferase 1, mitochondrial (GPAM, Q9HCL2); Glycerol-3-phosphate dehydrogenase [NAD(+)], cytoplasmic (GPD1, P21695); Phosphatidylglycerophosphatase and protein-tyrosine phosphatase 1 (PTPMT1, Q8WUK0); 1-acyl-sn-glycerol-3-phosphate acyltransferase epsilon (AGPAT5, Q9NUQ2)

Metabolites
CDP-DG(i-13:0/i-22:0); CDP-DG(i-20:0/i-18:0); CL(i-13:0/i-22:0/i-20:0/i-18:0); Coenzyme A; Cytidine monophosphate; Cytidine triphosphate; Dihydroxyacetone phosphate; Glycerol 3-phosphate; Hydrogen Ion; Isodocosanoyl-CoA; Isotridecanoyl-CoA; LPA(i-13:0/0:0); NAD; NADH; PA(i-13:0/i-22:0); PG(i-13:0/i-22:0); PGP(i-13:0/i-22:0); Phosphate; Pyrophosphate; Water

Reactions and transport
1. NADH + Dihydroxyacetone phosphate + Hydrogen Ion => NAD + Glycerol 3-phosphate; enzyme: Glycerol-3-phosphate dehydrogenase [NAD(+)], cytoplasmic (GPD1)
2. Isotridecanoyl-CoA + Glycerol 3-phosphate => Coenzyme A + LPA(i-13:0/0:0); enzyme: Glycerol-3-phosphate acyltransferase 1, mitochondrial (GPAM)
3. LPA(i-13:0/0:0) + Isodocosanoyl-CoA => Coenzyme A + PA(i-13:0/i-22:0); enzyme: 1-acyl-sn-glycerol-3-phosphate acyltransferase epsilon (AGPAT5)
4. Cytidine triphosphate + PA(i-13:0/i-22:0) => CDP-DG(i-13:0/i-22:0) + Pyrophosphate; enzyme: Phosphatidate cytidylyltransferase 2 (CDS2); EC 2.7.7.41
5. CDP-DG(i-13:0/i-22:0) + Glycerol 3-phosphate => Cytidine monophosphate + PGP(i-13:0/i-22:0); enzyme: CDP-diacylglycerol--glycerol-3-phosphate 3-phosphatidyltransferase, mitochondrial (PGS1); EC 2.7.8.5
6. Water + PGP(i-13:0/i-22:0) => PG(i-13:0/i-22:0) + Phosphate; enzyme: Phosphatidylglycerophosphatase and protein-tyrosine phosphatase 1 (PTPMT1)
7. CDP-DG(i-20:0/i-18:0) + PG(i-13:0/i-22:0) => Cytidine monophosphate + CL(i-13:0/i-22:0/i-20:0/i-18:0); enzyme: Cardiolipin synthase (CRLS1)

Linked pathways
Glycolysis via Dihydroxyacetone phosphate

References
PMID 16678169, PMID 21173190, PMID 22409430, PMID 18238778, PMID 16460752, PMID 24549054, PMID 7772607, PMID 14702039, PMID 17974005